Purine synthesis in Bacteroides vulgatus ERR2221273
Subsystem of AGORA2 Bacteroides vulgatus ERR2221273, a genome-scale metabolic model of Bacteroides vulgatus ERR2221273, version 2.01. It holds 12 reactions and 12 genes.

- N6-(1,2-Dicarboxyethyl)-AMP ⇌ AMP + Fumarate in the cytosol. adenylsuccinate lyase (EC 4.3.2.2), encoded by ERR2221273.contigs.RAST.CDS.2896.
- (S)-2-[5-Amino-1-(5-phospho-D-ribosyl)imidazole-4-carboxamido]succinate ⇌ 5-Amino-1-(5-Phospho-D-ribosyl)imidazole-4-carboxamide + Fumarate in the cytosol. adenylosuccinate lyase (EC 4.3.2.2), encoded by ERR2221273.contigs.RAST.CDS.2896.
- 10-Formyltetrahydrofolate + 5-Amino-1-(5-Phospho-D-ribosyl)imidazole-4-carboxamide ⇌ 5-Formamido-1-(5-phospho-D-ribosyl)imidazole-4-carboxamide + 5,6,7,8-Tetrahydrofolate in the cytosol. Phosphoribosylaminoimidazolecarboxamide Formyltransferase (EC 2.1.2.3), encoded by (ERR2221273.contigs.RAST.CDS.1701 or ERR2221273.contigs.RAST.CDS.3563) and (ERR2221273.contigs.RAST.CDS.3563 or ERR2221273.contigs.RAST.CDS.1701).
- H2O + IMP ⇌ 5-Formamido-1-(5-phospho-D-ribosyl)imidazole-4-carboxamide in the cytosol. IMP Cyclohydrolase (EC 2.1.2.3, 3.5.4.10), encoded by (ERR2221273.contigs.RAST.CDS.1701 or ERR2221273.contigs.RAST.CDS.3563) and (ERR2221273.contigs.RAST.CDS.1701 or ERR2221273.contigs.RAST.CDS.3563).
- L-glutamine + H2O + 5-Phospho-alpha-D-ribose 1-diphosphate → L-glutamate + Diphosphate + 5-Phospho-beta-D-ribosylamine in the cytosol. Glutamine Phosphoribosyldiphosphate Amidotransferase (EC 2.4.2.14), encoded by ERR2221273.contigs.RAST.CDS.2464 or ERR2221273.contigs.RAST.CDS.276.
- ATP + Glycine + 5-Phospho-beta-D-ribosylamine → ADP + N1-(5-Phospho-D-ribosyl)glycinamide + H+ + phosphate in the cytosol. phosphoribosylglycinamide synthetase (EC 6.3.4.13), encoded by ERR2221273.contigs.RAST.CDS.4123.
- 10-Formyltetrahydrofolate + N1-(5-Phospho-D-ribosyl)glycinamide → N2-Formyl-N1-(5-phospho-D-ribosyl)glycinamide + H+ + 5,6,7,8-Tetrahydrofolate in the cytosol. phosphoribosylglycinamide formyltransferase, irreversible (EC 2.1.2.2), encoded by ERR2221273.contigs.RAST.CDS.3926.
- ATP + N2-Formyl-N1-(5-phospho-D-ribosyl)glycinamide + L-glutamine + H2O → ADP + 2-(Formamido)-N1-(5-phospho-D-ribosyl)acetamidine + L-glutamate + H+ + phosphate in the cytosol. Phosphoribosylformylglycinamidine Synthase (EC 6.3.5.3), encoded by ERR2221273.contigs.RAST.CDS.4373 and unknown gene and ERR2221273.contigs.RAST.CDS.4373.
- ATP + 2-(Formamido)-N1-(5-phospho-D-ribosyl)acetamidine → ADP + 5-amino-1-(5-phospho-D-ribosyl)imidazole + 2 H+ + phosphate in the cytosol. phosphoribosylaminoimidazole synthase (EC 6.3.3.1), encoded by ERR2221273.contigs.RAST.CDS.4360.
- 5-amino-1-(5-phospho-D-ribosyl)imidazole + ATP + Bicarbonate → 5-amino-1-(5-phospho-D-ribosyl)imidazole-4-carboxylate + ADP + H+ + phosphate in the cytosol. Phosphoribosylaminoimidazole carboxylase (EC 4.1.1.21), encoded by ERR2221273.contigs.RAST.CDS.704 and unknown gene.
- 5-amino-1-(5-phospho-D-ribosyl)imidazole-4-carboxylate + L-aspartate + ATP → (S)-2-[5-Amino-1-(5-phospho-D-ribosyl)imidazole-4-carboxamido]succinate + ADP + H+ + phosphate in the cytosol. phosphoribosylaminoimidazolesuccinocarboxamide synthase (EC 6.3.2.6), encoded by ERR2221273.contigs.RAST.CDS.4465.
- ATP + Formate + N1-(5-Phospho-D-ribosyl)glycinamide → ADP + N2-Formyl-N1-(5-phospho-D-ribosyl)glycinamide + H+ + phosphate in the cytosol. GAR transformylase-T (EC 2.1.2.-), encoded by ERR2221273.contigs.RAST.CDS.365.

Genes: ERR2221273.contigs.RAST.CDS.2896, ERR2221273.contigs.RAST.CDS.1701, ERR2221273.contigs.RAST.CDS.3563, ERR2221273.contigs.RAST.CDS.704, ERR2221273.contigs.RAST.CDS.3926, ERR2221273.contigs.RAST.CDS.365, ERR2221273.contigs.RAST.CDS.2464, ERR2221273.contigs.RAST.CDS.276, ERR2221273.contigs.RAST.CDS.4123, ERR2221273.contigs.RAST.CDS.4360, ERR2221273.contigs.RAST.CDS.4465, ERR2221273.contigs.RAST.CDS.4373